EMBL GEMs Acinetobacter junii 65: Glutamate metabolism
Organism: Acinetobacter junii 65
6 reactions and 8 genes.
The model file names no subsystems; reactions are grouped by the subsystem or pathway that their identifiers have in BiGG, VMH, KEGG or MetaCyc, so a group may be only a fragment of its pathway.

- L-Glutamine + H2O => L-Glutamate + Ammonium in the periplasm. Glutaminase (EC 6.3.5.5), encoded by WP_005403622.1.
- ATP + L-Glutamate + Ammonium => ADP + L-Glutamine + H+ + Phosphate in the cytosol. Glutamine synthetase (EC 6.3.1.2), encoded by WP_004912334.1.
- L-Glutamine + H2O => L-Glutamate + Ammonium in the cytosol. Glutaminase (EC 6.3.5.5), encoded by WP_075696121.1 or WP_075696622.1.
- L-Glutamate + H2O + NAD+ => 2-Oxoglutarate + H+ + NADH + Ammonium in the cytosol. Glutamate dehydrogenase  NAD (EC 1.4.1.4), encoded by H2677_RS06475 or WP_075696687.1.
- L-Glutamate + H2O + NADP+ <=> 2-Oxoglutarate + H+ + NADPH + Ammonium in the cytosol. Glutamate dehydrogenase (NADP) (EC 1.4.1.4), encoded by H2677_RS06475 or WP_075696687.1.
- 2-Oxoglutarate + L-Glutamine + H+ + NADPH => 2 L-Glutamate + NADP+ in the cytosol. Glutamate synthase (NADPH) (EC 1.4.1.13), encoded by H2677_RS01350 and WP_042891728.1.